One subsystem of Path2Models BMID000000142309, a genome-scale metabolic model of Helicobacter cinaedi ATCC BAA-847: 12 reactions and 12 genes.
The model assigns no subsystems; reactions are grouped by the KEGG pathway of their KEGG reaction, so a group may be only a fragment of its pathway. Arrows are two-way because the pipeline did not curate directions.

1. D-fructose-1,6-bisphosphate D-glyceraldehyde-3-phosphate-lyase (glycerone-phosphate-forming), EC 4.1.2.13
   D-fructofuranose 1,6-bisphosphate(4-) <=> D-glyceraldehyde 3-phosphate + glycerone phosphate  (intracellular)
   Genes: HCBAA847_0736

2. Sedoheptulose-7-phosphate:D-glyceraldehyde-3-phosphate glycolaldehyde transferase, EC 2.2.1.1
   sedoheptulose 7-phosphate(2-) + D-glyceraldehyde 3-phosphate <=> D-xylulose 5-phosphate(2-) + D-ribose 5-phosphate  (intracellular)
   Genes: HCBAA847_0017 or HCBAA847_0018 or HCBAA847_1167 or HCBAA847_1232 or HCBAA847_1233

3. ATP:D-ribose-5-phosphate diphosphotransferase, EC 2.7.6.1
   H(+) + AMP + 5-phosphoribosyl diphosphate <=> ATP + D-ribose 5-phosphate  (intracellular)
   Genes: HCBAA847_1360

4. D-ribose-5-phosphate aldose-ketose-isomerase, EC 5.3.1.20, 5.3.1.6
   D-ribulose 5-phosphate(2-) <=> D-ribose 5-phosphate  (intracellular)
   Genes: HCBAA847_0721

5. D-Ribose 1,5-phosphomutase, EC 5.4.2.2, 5.4.2.7
   alpha-D-ribose 1-phosphate(2-) <=> D-ribose 5-phosphate  (intracellular)
   Genes: HCBAA847_0326

6. D-Ribulose-5-phosphate 3-epimerase, EC 5.1.3.1
   D-xylulose 5-phosphate(2-) <=> D-ribulose 5-phosphate(2-)  (intracellular)
   Genes: HCBAA847_0448

7. D-Fructose 6-phosphate:D-glyceraldehyde-3-phosphate glycolaldehyde transferase, EC 2.2.1.1
   D-xylulose 5-phosphate(2-) + D-erythrose 4-phosphate(2-) <=> D-glyceraldehyde 3-phosphate + beta-D-fructofuranose 6-phosphate(2-)  (intracellular)
   Genes: HCBAA847_0017 or HCBAA847_0018 or HCBAA847_1167 or HCBAA847_1232 or HCBAA847_1233

8. D-Fructose-1,6-bisphosphate 1-phosphohydrolase, EC 3.1.3.11
   H2O + D-fructofuranose 1,6-bisphosphate(4-) <=> beta-D-fructofuranose 6-phosphate(2-) + phosphate  (intracellular)
   Genes: HCBAA847_0446

9. alpha-D-Glucose 6-phosphate ketol-isomerase, EC 5.3.1.9
   beta-D-fructofuranose 6-phosphate(2-) <=> alpha-D-glucose 6-phosphate(2-)  (intracellular)
   Genes: HCBAA847_1716

10. alpha-D-Glucose 6-phosphate ketol-isomerase, EC 5.1.3.15, 5.3.1.9
   alpha-D-glucose 6-phosphate(2-) <=> beta-D-glucose 6-phosphate(2-)  (intracellular)
   Genes: HCBAA847_1716

11. ATP:D-fructose-6-phosphate 1-phosphotransferase, EC 2.7.1.11
   H(+) + D-fructofuranose 1,6-bisphosphate(4-) + ADP <=> ATP + beta-D-fructofuranose 6-phosphate(2-)  (intracellular)
   Genes: HCBAA847_0446

12. ADP:D-fructose-6-phosphate 1-phosphotransferase, EC 2.7.1.146
   H(+) + AMP + D-fructofuranose 1,6-bisphosphate(4-) <=> ADP + beta-D-fructofuranose 6-phosphate(2-)  (intracellular)
   Genes: HCBAA847_0446

Genes: HCBAA847_0736, HCBAA847_0446, HCBAA847_1716, HCBAA847_1360, HCBAA847_0017, HCBAA847_0018, HCBAA847_1167, HCBAA847_1232, HCBAA847_1233, HCBAA847_0721, HCBAA847_0448, HCBAA847_0326

Subsystem: Pentose phosphate pathway